One subsystem of SRR9219891.asm1 (Gibbons-Lab/2021_microbiome_course_data), a genome-scale metabolic model of an organism or community that the file does not name: 26 reactions and 34 genes.
The model file names no subsystems; reactions are grouped by the subsystem or pathway that their identifiers have in BiGG, VMH, KEGG or MetaCyc, so a group may be only a fragment of its pathway.

reaction | equation | compartment | EC | gene rule | PMID
4-(2-Aminoethyl)-1,2-benzenediol:oxygen oxidoreductase(deaminating)(flavin-containing) | Dopamine + H2O + O2 -> 3,4-Dihydroxyphenylacetaldehyde + Hydrogen peroxide + Ammonium | periplasm | 1.4.3.21, 1.4.3.4, 1.4.9.2, 1.4.99.4 | - | -
Allantoinase | Allantoin + H2O -> Allantoate + H+ | cytosol | 3.5.2.5 | k141_52_203 or k141_61_57 | -
Allantoate amidinohydrolase | Allantoate + H2O + 2 H+ -> CO2 + Ammonium + S-ureidoglycine | cytosol | - | k141_52_199 | -
Ureidoglycine aminohydrolase | H2O + S-ureidoglycine -> Ammonium + (-)-Ureidoglycolate | cytosol | - | k141_52_200 | -
Ureidoglycolate hydrolase | H2O + 2 H+ + (-)-Ureidoglycolate -> CO2 + Glyoxylate + 2 Ammonium | cytosol | 3.5.1.116, 3.5.3.19 | k141_52_209 | -
Carbamate kinase | ATP + CO2 + Ammonium <-> ADP + Carbamoyl phosphate + 2 H+ | cytosol | 2.7.2.2 | k141_22_162 or k141_52_194 or k141_61_58 or k141_97_69 | -
Cyanate aminohydrolase | Cyanate + 3 H+ + Bicarbonate -> 2 CO2 + Ammonium | cytosol | 4.2.1.104 | - | -
Carboxylic acid dissociation | CO2 + H2O <-> Carbonic acid | cytosol | - | k141_102_15 | -
NADH:flavorubredoxin oxidoreductase | H+ + NADH + 2 Nitric oxide -> H2O + Nitrous oxide + NAD+ | cytosol | 1.7.1.14 | k141_70_75 and k141_70_76 | -
Nitrate reductase (Ubiquinol-8) | Nitrate [periplasm] + Ubiquinol-8 [cytosol] -> H2O [periplasm] + Nitrite [periplasm] + Ubiquinone-8 [cytosol] | several | - | (k141_84_28 and k141_84_31 and k141_84_32) or (k141_84_28 and k141_84_29 and k141_84_30 and k141_84_31 and k141_84_32) | -
Nitrite Reductase (Ubiquinole-8, periplasm) | 2 H+ [periplasm] + Nitrite [periplasm] + 3 Ubiquinol-8 [cytosol] -> 2 H2O [periplasm] + Ammonium [periplasm] + 3 Ubiquinone-8 [cytosol] | several | - | (k141_44_5 and k141_44_6 and k141_44_8) or (k141_44_5 and k141_44_6 and k141_44_7 and k141_44_8) | -
Nitrite Reductase (Menaquinole-8, periplasm) | 2 H+ [periplasm] + 3 Menaquinol 8 [cytosol] + Nitrite [periplasm] -> 2 H2O [periplasm] + 3 Menaquinone 8 [cytosol] + Ammonium [periplasm] | several | - | (k141_44_5 and k141_44_6 and k141_44_8) or (k141_44_5 and k141_44_6 and k141_44_7 and k141_44_8) | -
Nitrate reductase (Menaquinol-8) (periplasm) | Menaquinol 8 [cytosol] + Nitrate [periplasm] -> H2O [periplasm] + Menaquinone 8 [cytosol] + Nitrite [periplasm] | several | 1.7.99.4 | (k141_84_28 and k141_84_31 and k141_84_32) or (k141_84_27 and k141_84_28 and k141_84_31 and k141_84_32) | -
Nitric oxide dioxygenase | NADH + 2 Nitric oxide + 2 O2 -> H+ + NAD+ + 2 Nitrate | cytosol | 1.14.12.17 | k141_60_280 | -
Ferredoxin-nitrate reductase | 2 Reduced ferredoxin + 2 H+ + Nitrate -> 2 Oxidized ferredoxin + H2O + Nitrite | cytosol | 1.7.7.2 | k141_96_14 | -
Nitrite Reductase (NADPH) | 5 H+ + 3 NADPH + Nitrite -> 2 H2O + 3 NADP+ + Ammonium | cytosol | 1.7.1.4 | k141_28_156 | -
Nitrite reductase (NADH) | 4 H+ + 3 NADH + Nitrite -> H2O + 3 NAD+ + Ammonium hydroxide | cytosol | - | k141_28_156 | -
Nitrite reductase (NADPH) | 4 H+ + 3 NADPH + Nitrite -> H2O + 3 NADP+ + Ammonium hydroxide | cytosol | 1.7.1.4 | k141_28_156 | -
Nitrate reductase (NADH) | H+ + NADH + Nitrate -> H2O + NAD+ + Nitrite | cytosol | 1.7.1.1, 1.7.1.2 | k141_111_48 or k141_70_126 | -
Nitrate reductase (Cytochrome c) periplasmic | 2 Ferrocytochrome C [cytosol] + 4 H+ [cytosol] + Nitrate [cytosol] -> 2 Ferricytochrome c [cytosol] + H2O [cytosol] + 2 H+ [periplasm] + Nitrite [cytosol] | several | - | (k141_40_209 and k141_40_210) or (k141_40_207 and k141_40_209 and k141_40_210) | -
Nitric oxide dioxygenase | NADPH + 2 Nitric oxide + 2 O2 -> H+ + NADP+ + 2 Nitrate | cytosol | 1.14.12.17 | k141_60_280 | -
Tyramine:oxygen oxidoreductase(deaminating)(flavin-containing) (periplasm) | H2O + O2 + Tyramine -> 4-Hydroxyphenylacetaldehyde + Hydrogen peroxide + Ammonium | periplasm | 1.4.3.21, 1.4.3.22, 1.4.3.4, 1.4.9.2, 1.4.99.4 | - | -
Urea carboxylase | ATP + Bicarbonate + Urea <-> ADP + Allophanate + H+ + Phosphate | cytosol | 6.3.4.6 | k141_52_38 | -
Allophanate hydrolase | Allophanate + H2O + 3 H+ -> 2 CO2 + 2 Ammonium | cytosol | 3.5.1.54 | k141_52_38 or k141_52_39 or (k141_52_38 and k141_52_39) | -
Glutamate dehydrogenase (NAD) | L-Glutamate + H2O + NAD+ <-> 2-Oxoglutarate + 2 H+ + NADH + Ammonia | cytosol | 1.4.1.2, 1.4.1.3, 1.4.1.4 | k141_111_263 | -
L-glutamate ferredoxin oxidoreductase | 2-Oxoglutarate + 2 Reduced ferredoxin + L-Glutamine + 2 H+ -> 2 Oxidized ferredoxin + 2 L-Glutamate | cytosol | 1.4.7.1 | k141_94_58 | -

Subsystem: Nitrogen metabolism